Cysteine and methionine metabolism in Metallosphaera sedula (strain ATCC 51363 / DSM 5348)
Subsystem of Path2Models BMID000000141490, a genome-scale metabolic model of Metallosphaera sedula (strain ATCC 51363 / DSM 5348). It holds 33 reactions and 38 genes.
The model assigns no subsystems; reactions are grouped by the KEGG pathway of their KEGG reaction, so a group may be only a fragment of its pathway. Arrows are two-way because the pipeline did not curate directions.

- ATP + L-aspartate(1-) <=> 4-phosphonato-L-aspartic acid(2-) + ADP in the intracellular. ATP:L-aspartate 4-phosphotransferase (EC 2.7.2.4), encoded by MSED_RS08660 [Msed_1699] or MetaCyc_GH1O_2173_MONOMER or MetaCyc_GH1O_1722_MONOMER.
- H(+) + 4-phosphonato-L-aspartic acid(2-) + NADPH <=> L-aspartate 4-semialdehyde + NADP(+) + phosphate in the intracellular. L-Aspartate-4-semialdehyde:NADP+ oxidoreductase (phosphorylating) (EC 1.2.1.11), encoded by asd [Msed_1700] or MetaCyc_GH1O_723_MONOMER or MetaCyc_GH1O_1723_MONOMER.
- H(+) + NADH(2-) + L-aspartate 4-semialdehyde <=> L-homoserine zwitterion + NAD(+) in the intracellular. L-Homoserine:NAD+ oxidoreductase (EC 1.1.1.3), encoded by MSED_RS10255 [Msed_2003].
- H(+) + L-aspartate 4-semialdehyde + NADPH <=> L-homoserine zwitterion + NADP(+) in the intracellular. L-homoserine:NADP+ oxidoreductase (EC 1.1.1.3), encoded by MSED_RS10255 [Msed_2003] or MetaCyc_GH1O_2034_MONOMER.
- H(+) + 3-sulfonatopyruvate(2-) + NADPH <=> NADP(+) + (R)-3-sulfolactate in the intracellular. (R)-2-hydroxyacid:NADP+ oxidoreductase (EC 1.1.1.-, 1.1.1.272, 1.1.1.338), encoded by MSED_RS05690 [Msed_1122].
- H(+) + NADH(2-) + 3-sulfonatopyruvate(2-) <=> (R)-3-sulfolactate + NAD(+) in the intracellular. (R)-2-hydroxyacid:NAD+ oxidoreductase (EC 1.1.1.-, 1.1.1.272, 1.1.1.337), encoded by MSED_RS05690 [Msed_1122].
- S-methyl-5-thio-alpha-D-ribose 1-phosphate(2-) <=> S-methyl-5-thio-D-ribulose 1-phosphate(2-) in the intracellular. 5-Methylthio-5-deoxy-D-ribose-1-phosphate ketol-isomerase (EC 5.3.1.23), encoded by mtnA [Msed_2269] or MetaCyc_GH1O_2314_MONOMER.
- adenine + S-methyl-5-thio-alpha-D-ribose 1-phosphate(2-) <=> 5'-S-methyl-5'-thioadenosine + phosphate in the intracellular. S-methyl-5'-thioadenosine:phosphate S-methyl-5-thio-alpha-D-ribosyl-transferase (EC 2.4.2.28), encoded by MSED_RS03505 [Msed_0689] or MSED_RS08000 [Msed_1578] or MetaCyc_GH1O_703_MONOMER.
- H(+) + spermidine(3+) + 5'-S-methyl-5'-thioadenosine <=> putrescine + S-adenosylmethioninaminium in the intracellular. S-adenosylmethioninamine:putrescine 3-aminopropyltransferase (EC 2.5.1.16), encoded by speE [Msed_2253] or MetaCyc_GH1O_2294_MONOMER.
- H(+) + S-adenosyl-L-methionine <=> CO(2) + S-adenosylmethioninaminium in the intracellular. S-adenosyl-L-methionine carboxy-lyase [(5-deoxy-5-adenosyl)(3-aminopropyl)methylsulfonium-forming] (EC 4.1.1.50), encoded by speD [Msed_1645] or speD [Msed_1936] or MetaCyc_GH1O_1665_MONOMER or MetaCyc_GH1O_1967_MONOMER.
- H(+) + 5'-S-methyl-5'-thioadenosine + spermine(4+) <=> spermidine(3+) + S-adenosylmethioninaminium in the intracellular. S-adenosylmethioninamine:spermidine 3-aminopropyltransferase (EC 2.5.1.16, 2.5.1.22), encoded by speE [Msed_2253].
- 2-oxoglutarate + L-cysteate(1-) <=> 3-sulfonatopyruvate(2-) + L-glutamate in the intracellular. L-cysteate:2-oxoglutarate aminotransferase (EC 2.6.1.1), encoded by MSED_RS08585 [Msed_1684] or MetaCyc_GH1O_1707_MONOMER.
- 2-oxoglutarate + 3-sulfino-L-alanine <=> 3-sulfinyl-pyruvate + L-glutamate in the intracellular. 3-sulfino-L-alanine:2-oxoglutarate aminotransferase (EC 2.6.1.-, 2.6.1.1), encoded by MSED_RS08585 [Msed_1684].
- 2-oxoglutarate + L-cysteine zwitterion <=> 3-mercaptopyruvate + L-glutamate in the intracellular. L-Cysteine:2-oxoglutarate aminotransferase (EC 2.6.1.1, 2.6.1.3), encoded by MSED_RS08585 [Msed_1684].
- pyruvate + trioxidosulfanidosulfate(1-) <=> 3-mercaptopyruvate + HSO(3)(-) in the intracellular. 3-Mercaptopyruvate:cyanide sulfurtransferase (EC 2.8.1.2), encoded by MSED_RS01840 [Msed_0356] or MSED_RS06145 [Msed_1210].
- 2-oxoglutarate + L-cysteine zwitterion <=> 3-mercaptopyruvate + glutamate(1-) in the intracellular. L-cysteine:2-oxoglutarate aminotransferase (EC 2.6.1.1), encoded by MSED_RS08585 [Msed_1684].
- pyruvate + HSO(3)(-) <=> 3-sulfonatolactate(2-) in the intracellular. 3-sulfolactate bisulfite-lyase (EC 4.4.1.24), encoded by MSED_RS05695 [Msed_1123] or MSED_RS05700 [Msed_1124].
- H(+) + thioredoxin + trioxidosulfanidosulfate(1-) + O-acetyl-L-homoserine zwitterion <=> homocysteine zwitterion + thioredoxin disulfide + acetate + HSO(3)(-) in the intracellular. O-acetyl-L-homoserine acetate-lyase (L-homocysteine forming) (EC 2.5.1.49), encoded by MSED_RS03425 [Msed_0673].
- acetate + L-cysteine zwitterion <=> O-acetyl-L-serine zwitterion + hydrogen sulfide in the intracellular. O3-acetyl-L-serine:hydrogen-sulfide 2-amino-2-carboxyethyltransferase (EC 2.5.1.47, 2.5.1.49, 2.5.1.65, 4.2.99.8), encoded by MSED_RS08170 [Msed_1607].
- O-succinyl-L-homoserinate(1-) + hydrogen sulfide <=> homocysteine zwitterion + succinate(2-) in the intracellular. O4-succinyl-L-homoserine:hydrogen sulfide S-(3-amino-3-carboxypropyl)transferase (EC 2.5.1.-, 2.5.1.48, 4.2.99.9), encoded by MSED_RS03425 [Msed_0673].
- homocysteine zwitterion + 5-methyltetrahydropteroyltri-L-glutamate(4-) <=> tetrahydropteroyltri-L-glutamate(4-) + L-methionine zwitterion in the intracellular. 5-Methyltetrahydropteroyltri-L-glutamate:L-homocysteine S-methyltransferase (EC 2.1.1.14), encoded by MSED_RS11495 [Msed_2248] or MSED_RS11500 [Msed_2249] or MetaCyc_GH1O_2288_MONOMER or MetaCyc_GH1O_2289_MONOMER.
- H2O + ATP + L-methionine zwitterion <=> diphosphate(3-) + S-adenosyl-L-methionine + phosphate in the intracellular. ATP:L-methionine S-adenosyltransferase (EC 2.5.1.6), encoded by MSED_RS01200 [Msed_0231] or MetaCyc_GH1O_244_MONOMER.
- H(+) + a DNA 5-methylcytosine + S-adenosyl-L-homocysteine <=> DNA-Cytosines + S-adenosyl-L-methionine in the intracellular. S-Adenosyl-L-methionine:DNA (cytosine-5-)-methyltransferase (EC 2.1.1.37), encoded by MSED_RS11675 [Msed_2280] or MetaCyc_GH1O_2325_MONOMER or MetaCyc_GH1O_1528_MONOMER.
- H(+) + S-adenosyl-L-homocysteine + L-methionine zwitterion <=> homocysteine zwitterion + S-adenosyl-L-methionine in the intracellular. S-Adenosyl-L-methionine:L-homocysteine S-methyltransferase (EC 2.1.1.-, 2.1.1.10), encoded by MSED_RS11495 [Msed_2248] or MSED_RS11500 [Msed_2249].
- S-adenosyl-L-homocysteine + H2O <=> homocysteine zwitterion + adenosine in the intracellular. S-Adenosyl-L-homocysteine hydrolase (EC 3.3.1.1), encoded by ahcY [Msed_2257] or MetaCyc_GH1O_2302_MONOMER.
- L-methionine zwitterion + (6S)-5,6,7,8-tetrahydrofolate <=> homocysteine zwitterion + 5-methyltetrahydrofolate(2-) in the intracellular. 5-Methyltetrahydrofolate:L-homocysteine S-methyltransferase (EC 2.1.1.13, 2.1.1.14), encoded by MSED_RS11495 [Msed_2248] or MSED_RS11500 [Msed_2249].
- homocysteine zwitterion + betaine <=> N,N-dimethylglycine zwitterion + L-methionine zwitterion in the intracellular. Trimethylaminoacetate:L-homosysteine S-methyltransferase (EC 2.1.1.5), encoded by MSED_RS11495 [Msed_2248] or MSED_RS11500 [Msed_2249].
- O-acetyl-L-homoserine zwitterion + hydrogen sulfide <=> homocysteine zwitterion + acetate in the intracellular. O-acetyl-L-homoserine:hydrogen sulfide S-(3-amino-3-carboxypropyl)transferase (EC 2.5.1.49, 4.2.99.10, 4.2.99.8), encoded by MSED_RS03425 [Msed_0673].
- H(+) + acetate + L-cystathionine dizwitterion <=> L-cysteine zwitterion + O-acetyl-L-homoserine zwitterion in the intracellular. O-Acetyl-L-homoserine succinate-lyase (adding cysteine) (EC 2.5.1.48, 2.5.1.49, 4.2.99.9), encoded by MSED_RS03425 [Msed_0673].
- H(+) + succinate(2-) + L-cystathionine dizwitterion <=> L-cysteine zwitterion + O-succinyl-L-homoserinate(1-) in the intracellular. O-Succinyl-L-homoserine succinate-lyase (adding cysteine) (EC 2.5.1.48, 4.2.99.9), encoded by MSED_RS03425 [Msed_0673].
- H(+) + H2O + O-succinyl-L-homoserinate(1-) <=> 2 H(+) + NH4(+) + 2-oxobutanoate + succinate(2-) in the intracellular. O-Succinyl-L-homoserine succinate-lyase (deaminating; 2-oxobutanoate-forming) (EC 2.5.1.48, 4.2.99.9), encoded by MSED_RS03425 [Msed_0673].
- homocysteine zwitterion + (S)-4,5-dihydroxypentane-2,3-dione <=> S-(5-deoxy-D-ribos-5-yl)-L-homocysteine zwitterion in the intracellular. S-(5-deoxy-D-ribos-5-yl)-L-homocysteine homocysteine-lyase [(4S)-4,5-dihydroxypentan-2,3-dione-forming] (EC 4.4.1.21), no gene assigned.
- adenine + S-(5-deoxy-D-ribos-5-yl)-L-homocysteine zwitterion <=> S-adenosyl-L-homocysteine + H2O in the intracellular. S-Adenosyl-L-homocysteine homocysteinylribohydrolase (EC 3.2.2.9), no gene assigned.

Genes: MSED_RS08660, MetaCyc_GH1O_2173_MONOMER, MetaCyc_GH1O_1722_MONOMER, asd, MetaCyc_GH1O_723_MONOMER, MetaCyc_GH1O_1723_MONOMER, MSED_RS10255, MetaCyc_GH1O_2034_MONOMER, mtnA, MetaCyc_GH1O_2314_MONOMER, MSED_RS03505, MSED_RS08000, MetaCyc_GH1O_703_MONOMER, speE, MetaCyc_GH1O_2294_MONOMER, speD, MetaCyc_GH1O_1665_MONOMER, MetaCyc_GH1O_1967_MONOMER, MSED_RS11495, MSED_RS11500, MetaCyc_GH1O_2288_MONOMER, MetaCyc_GH1O_2289_MONOMER, MSED_RS01200, MetaCyc_GH1O_244_MONOMER, ahcY, MetaCyc_GH1O_2302_MONOMER, MSED_RS11675, MetaCyc_GH1O_2325_MONOMER, MetaCyc_GH1O_1528_MONOMER, MSED_RS03425, MSED_RS08170, MSED_RS08585, MetaCyc_GH1O_1707_MONOMER, MSED_RS05690, MSED_RS05695, MSED_RS05700, MSED_RS01840, MSED_RS06145